One subsystem of AGORA2 Bradyrhizobium japonicum USDA 124, a genome-scale metabolic model of Bradyrhizobium japonicum USDA 124, version 2.01: 9 reactions and 16 genes.

1. Carbamoyl-Phosphate Synthase (Glutamine-Hydrolysing), EC 6.3.5.5
   2 ATP + L-glutamine + Water + Bicarbonate -> 2 ADP + Carbamoyl phosphate + L-glutamate + 2 proton + hydrogenphosphate  (cytosol)
   Genes: 1038862.3.5845_4.peg or 1038862.3.5852_1.peg

2. aspartate carbamoyltransferase, EC 2.1.3.2
   L-aspartate + Carbamoyl phosphate -> N-Carbamoyl-L-aspartate + proton + hydrogenphosphate  (cytosol)
   Genes: 1038862.3.6286_5.peg or 1038862.3.7339_5.peg

3. Dihydroorotase, EC 3.5.2.3
   (S)-dihydroorotate + Water <-> N-Carbamoyl-L-aspartate + proton  (cytosol)
   Genes: 1038862.3.4443_6.peg or 1038862.3.6285_6.peg

4. CTP Synthase (Glutamine), EC 6.3.4.2
   ATP + L-glutamine + Water + UTP -> ADP + CTP + L-glutamate + 2 proton + hydrogenphosphate  (cytosol)
   Genes: 1038862.3.1512_19.peg

5. dihydoorotic acid dehydrogenase (quinone8), EC 1.3.5.2
   (S)-dihydroorotate + Ubiquinone-8 -> Orotate + Ubiquinol-8  (cytosol)
   Genes: 1038862.3.6672_7.peg

6. Orotidine-5-phosphate pyrophosphate phosphoribosyltransferase, EC 2.4.2.10
   Orotate + 5-Phospho-alpha-D-ribose 1-diphosphate -> Orotidine 5-phosphate + Diphosphate  (cytosol)
   Genes: 1038862.3.8289_13.peg

7. Orotidine-5-Phosphate Decarboxylase, EC 4.1.1.23
   proton + Orotidine 5-phosphate -> Carbon dioxide + UMP  (cytosol)
   Genes: 1038862.3.6749_14.peg or 1038862.3.7770_14.peg

8. dihydroorotic acid (menaquinone-8), EC 1.3.5.2
   (S)-dihydroorotate + Menaquinone 8 -> Menaquinol 8 + Orotate  (cytosol)
   Genes: 1038862.3.6672_7.peg

9. yUMP synthetase, EC 4.2.1.70
   alpha-D-Ribose 5-phosphate + uracil <-> Water + Pseudouridine 5-phosphate  (cytosol)
   Genes: (B370_RS0113510 and B370_RS0117565) or (B370_RS0133865 and unknown gene and B370_RS0115125 and B370_RS0140825 and unknown genes

Subsystem: Pyrimidine synthesis